Carbon metabolism - Endosymbiont of Sipalinus gigas
KEGG pathway eof01200
Organism: Endosymbiont of Sipalinus gigas (Prokaryotes > Bacteria > other Gammaproteobacteria > Nardonella)
Genes are placed on KEGG's reference pathway by orthology. The organism may not use every step.
Only part of this genome's gene assignments is listed here.
Class: Pathway map

[Reactions]
  D-Glyceraldehyde 3-phosphate <=> Glycerone phosphate (R01015, EC 5.3.1.1). Catalysed by triosephosphate isomerase (TIM): tpiA (NARSGI1_01880).
  D-Fructose 6-phosphate + D-Glyceraldehyde 3-phosphate <=> D-Erythrose 4-phosphate + D-Xylulose 5-phosphate (R01067, EC 2.2.1.1). Catalysed by transketolase: tktA (NARSGI1_02170).
  Sedoheptulose 7-phosphate + D-Glyceraldehyde 3-phosphate <=> D-Ribose 5-phosphate + D-Xylulose 5-phosphate (R01641, EC 2.2.1.1). Catalysed by transketolase: tktA.
